AGORA 1.03 Listeria monocytogenes SLCC 2540: Vitamin B2 metabolism
Organism: Listeria monocytogenes SLCC 2540
7 reactions and 12 genes.

1. Ferroxidase (FERO), EC 1.16.3.1
   4 Fe2+ + 4 H+ + O2 → 4 Fe3+ + 2 H2O  (cytosol)
   Genes: 879089.6.peg.943

2. GTP diphosphokinase (GTPDPK), EC 2.7.6.5
   ATP + GTP → AMP + Guanosine 3-diphosphate 5-triphosphate + H+  (cytosol)
   Genes: 879089.6.peg.1604 or (879089.6.peg.811 or 879089.6.peg.968 or 879089.6.peg.801)

3. 5-Nucleotidase (dTMP) (NTD5_a), EC 3.1.3.35, 3.1.3.5, 3.1.3.89
   H2O + NMN → phosphate + N-Ribosylnicotinamide  (cytosol)
   Genes: 879089.6.peg.139 or 879089.6.peg.319

4. Riboflavin Kinase (RBFK), EC 2.7.1.26
   ATP + Riboflavin → ADP + FMN + H+  (cytosol)
   Genes: (879089.6.peg.1379 or 879089.6.peg.740) and (879089.6.peg.1379 or 879089.6.peg.740)

5. FMN Adenylyltransferase (FMNAT), EC 2.7.7.2
   ATP + FMN + H+ → FAD + Diphosphate  (cytosol)
   Genes: (879089.6.peg.1379 or 879089.6.peg.740) and (879089.6.peg.1379 or 879089.6.peg.740)

6. FMN reductase (FMNRx), EC 1.5.1.-, 1.5.1.36, 1.5.1.39
   FMN + H+ + NADH → Reduced FMN + NAD+  (cytosol)
   Genes: 879089.6.peg.2385

7. FMN reductase (FMNRx2), EC 1.5.1.-, 1.5.1.38, 1.5.1.39
   FMN + H+ + NADPH → Reduced FMN + NADP+  (cytosol)
   Genes: 879089.6.peg.2385 or (879089.6.peg.937 or 879089.6.peg.2206)

Genes: 879089.6.peg.943, 879089.6.peg.1379, 879089.6.peg.740, 879089.6.peg.2385, 879089.6.peg.937, 879089.6.peg.2206, 879089.6.peg.1604, 879089.6.peg.811, 879089.6.peg.968, 879089.6.peg.801, 879089.6.peg.139, 879089.6.peg.319